168471.0 (lanl/friendlyNets): Arginine and proline metabolism
Organism: Laribacter hongkongensis
26 reactions and 30 genes.
The model file names no subsystems; reactions are grouped by the subsystem or pathway that their identifiers have in BiGG, VMH, KEGG or MetaCyc, so a group may be only a fragment of its pathway.

1. L-Arginine iminohydrolase (rxn00395_c0), EC 3.5.3.6
   H2O + L-Arginine => Citrulline + NH3  (cytosol)
   Genes: WP_012698173.1 or WP_012698178.1

2. N-acetyl-L-citrulline amidohydrolase (rxn15972_c0), EC 3.5.1.16
   N-Acetyl-L-citrulline + H2O <=> Acetate + Citrulline  (cytosol)
   Genes: WP_088859836.1

3. N2-Acetyl-L-ornithine amidohydrolase (rxn00469_c0), EC 3.5.1.14, 3.5.1.16
   H2O + N-Acetylornithine <=> Acetate + Ornithine  (cytosol)
   Genes: WP_088859836.1

4. N2-Acetyl-L-ornithine:L-glutamate N-acetyltransferase (rxn01636_c0), EC 2.3.1.35
   N-Acetylornithine + L-Glutamate <=> Ornithine + N-Acetyl-L-glutamate  (cytosol)
   Genes: WP_088862000.1

5. L-ornithine carboxy-lyase (putrescine-forming) (rxn00470_c0), EC 4.1.1.17
   Ornithine + H+ => Putrescine + CO2  (cytosol)
   Genes: WP_088860438.1

6. glutamate putrescine ligase (rxn05123_c0), EC 6.3.1.11
   ATP + L-Glutamate + Putrescine => gamma-L-Glutamylputrescine + ADP + Phosphate + H+  (cytosol)
   Genes: WP_088861122.1 or WP_088861121.1

7. Carbamoyl-phosphate:L-ornithine carbamoyltransferase (rxn01019_c0), EC 2.1.3.3
   Ornithine + Carbamoylphosphate => Phosphate + H+ + Citrulline  (cytosol)
   Genes: WP_088861378.1 or WP_012698172.1

8. ATP:N-acetyl-L-glutamate 5-phosphotransferase (rxn01917_c0), EC 2.7.2.8
   ATP + N-Acetyl-L-glutamate <=> n-acetylglutamyl-phosphate + ADP  (cytosol)
   Genes: WP_012697805.1 or WP_088861554.1

9. N-acetyl-L-glutamate-5-semialdehyde:NADP+ 5-oxidoreductase (phosphrylating) (rxn02465_c0), EC 1.2.1.38
   NADPH + H+ + n-acetylglutamyl-phosphate => 2-Acetamido-5-oxopentanoate + NADP + Phosphate  (cytosol)
   Genes: WP_088860378.1

10. N2-Acetyl-L-ornithine:2-oxoglutarate aminotransferase (rxn01637_c0), EC 2.6.1.11
   L-Glutamate + 2-Acetamido-5-oxopentanoate => 2-Oxoglutarate + N-Acetylornithine  (cytosol)

11. N2-succinyl-L-ornithine:2-oxoglutarate 5-aminotransferase (rxn02944_c0), EC 2.6.1.13, 2.6.1.81
   N2-Succinyl-L-ornithine + 2-Oxoglutarate <=> L-Glutamate + N-Succinyl-L-glutamate 5-semialdehyde  (cytosol)
   Genes: WP_088861956.1

12. ATP:L-glutamate 5-phosphotransferase (rxn00179_c0), EC 2.7.2.11
   ATP + L-Glutamate => L-Glutamyl 5-phosphate + ADP  (cytosol)
   Genes: WP_012695547.1

13. L-glutamate-5-semialdehyde:NADP+ 5-oxidoreductase (phosphorylating) (rxn02373_c0), EC 1.2.1.41
   NADPH + H+ + L-Glutamyl 5-phosphate => L-Glutamate5-semialdehyde + NADP + Phosphate  (cytosol)
   Genes: WP_088862040.1

14. L-Glutamate 5-semialdehyde:NAD+ oxidoreductase (rxn00183_c0), EC 1.2.1.88, 1.5.1.12
   H2O + NAD + L-Glutamate5-semialdehyde => NADH + L-Glutamate + 2 H+  (cytosol)
   Genes: WP_088860820.1

15. Acetyl-CoA:L-glutamate N-acetyltransferase (rxn00192_c0), EC 2.3.1.1
   Acetyl-CoA + L-Glutamate => N-Acetyl-L-glutamate + CoA + H+  (cytosol)
   Genes: WP_088862000.1 or WP_088861982.1 or WP_088861393.1 or WP_088860376.1 or WP_088860078.1 or WP_088859771.1

16. 4-(Glutamylamino)butanoate amidohydrolase (rxn05128_c0), EC 3.5.1.94
   gamma-Glutamyl-GABA + H2O <=> L-Glutamate + GABA  (cytosol)
   Genes: WP_088861123.1

17. L-glutamate 5-semialdehyde dehydratase (spontaneous) (rxn02374_c0)
   L-Glutamate5-semialdehyde => H2O + H+ + 1-Pyrroline-5-carboxylate  (cytosol)

18. Proline dehydrogenase (rxn09188_c0), EC 1.5.99.8
   FAD + L-Proline <=> 1-Pyrroline-5-carboxylate + FADH2  (cytosol)
   Genes: WP_088860820.1

19. L-Proline:NADP+ 5-oxidoreductase (rxn00931_c0), EC 1.5.1.2
   NADP + L-Proline <=> NADPH + 2 H+ + 1-Pyrroline-5-carboxylate  (cytosol)
   Genes: WP_088859780.1

20. L-Proline:NAD+ 5-oxidoreductase (rxn00929_c0), EC 1.5.1.2
   NAD + L-Proline <=> NADH + 2 H+ + 1-Pyrroline-5-carboxylate  (cytosol)
   Genes: WP_088859780.1

21. L-arginine carboxy-lyase (agmatine-forming) (rxn00405_c0), EC 4.1.1.19
   L-Arginine + H+ => Agmatine + CO2  (cytosol)
   Genes: WP_088860796.1 or WP_088860438.1

22. Agmatine amidinohydrolase (rxn00858_c0), EC 3.5.3.11
   H2O + Agmatine => Urea + Putrescine  (cytosol)
   Genes: WP_012696622.1

23. succinyl-CoA:L-arginine N2-succinyltransferase (rxn00601_c0), EC 2.3.1.109
   L-Arginine + Succinyl-CoA => N2-Succinyl-L-arginine + CoA + H+  (cytosol)
   Genes: WP_088860958.1 or WP_088860959.1

24. N-Carbamoylputrescine amidohydrolase (rxn00853_c0), EC 3.5.1.53
   N-Carbamoylputrescine + H2O + 2 H+ => CO2 + NH3 + Putrescine  (cytosol)
   Genes: WP_012697640.1

25. 4-Aminobutyraldehyde:NAD+ oxidoreductase (rxn01459_c0), EC 1.2.1.3
   4-Aminobutanal + H2O + NADP => NADPH + 2 H+ + GABA  (cytosol)
   Genes: WP_088861125.1 or WP_051189867.1

26. 4-aminobutanal:NAD+ 1-oxidoreductase (rxn01851_c0), EC 1.2.1.-, 1.2.1.19, 1.2.1.3
   H2O + NAD + 4-Aminobutanal => NADH + 2 H+ + GABA  (cytosol)
   Genes: WP_088861125.1 or WP_051189867.1

Genes: WP_088861956.1, WP_012695547.1, WP_088862000.1, WP_088861982.1, WP_088861393.1, WP_088860376.1, WP_088860078.1, WP_088859771.1, WP_088860438.1, WP_012698173.1, WP_012698178.1, WP_088860820.1, WP_088860796.1, WP_088860958.1, WP_088860959.1, WP_012697805.1, WP_088861554.1, WP_088859780.1, WP_088859836.1, WP_012697640.1, WP_012696622.1, WP_088861122.1, WP_088861121.1, WP_088861125.1, WP_051189867.1, WP_088862040.1, WP_088861123.1, WP_088860378.1, WP_088861378.1, WP_012698172.1